Roseibacterium-elongatum (paromita98/RECONSTRUCTION-OF-GENOME-SCALE-METABOLIC-MODEL): D-phenylglycine degradation
Organism: Roseicyclus elongatus
8 reactions and 7 genes.

1. benzoylformate carboxy-lyase (benzaldehyde-forming) (rxn01294_c0), EC 4.1.1.7
   H+ + Benzoylformate -> CO2 + Benzaldehyde  (cytosol)

2. Benzaldehyde:NAD+ oxidoreductase (rxn01032_c0), EC 1.2.1.29
   H2O + NAD + Benzaldehyde <-> 2 H+ + NADH + Benzoate  (cytosol)
   Genes: NZ_CP004372_1_1262286_1260907 or NZ_CP004372_1_2198510_2197071 or NZ_CP004372_1_3537400_3535985 or NZ_CP004372_1_561590_560148 or NZ_CP004372_1_776143_774692

3. 4-Hydroxybenzoylformate carboxy-lyase (rxn01933_c0), EC 4.1.1.7
   H+ + 4-Hydroxybenzoylformate -> CO2 + p-Hydroxybenzaldehyde  (cytosol)

4. 4-hydroxybenzaldehyde:NAD+ oxidoreductase (rxn00957_c0), EC 1.2.1.28
   H2O + NAD + p-Hydroxybenzaldehyde <-> 2 H+ + NADH + 4-Hydroxybenzoate  (cytosol)
   Genes: NZ_CP004372_1_1262286_1260907 or NZ_CP004372_1_2198510_2197071 or NZ_CP004372_1_3537400_3535985 or NZ_CP004372_1_561563_560139 or NZ_CP004372_1_776110_774680

5. p-Methylbenzaldehyde:NADP+ oxidoreductase (rxn03601_c0), EC 1.2.1.28
   H2O + NADP + p-Tolualdehyde <-> 2 H+ + NADPH + Toluate  (cytosol)
   Genes: NZ_CP004372_1_1262286_1260907 or NZ_CP004372_1_2198510_2197071 or NZ_CP004372_1_3537400_3535985

6. rxn03934 (rxn03934_c0), EC 1.2.1.28
   H2O + NADP + o-Tolualdehyde <-> 2 H+ + NADPH + o-Toluate  (cytosol)
   Genes: NZ_CP004372_1_1262286_1260907 or NZ_CP004372_1_2198510_2197071 or NZ_CP004372_1_3537400_3535985

7. rxn03935 (rxn03935_c0), EC 1.2.1.28
   H2O + NADP + m-Tolualdehyde <-> 2 H+ + NADPH + m-toluate  (cytosol)
   Genes: NZ_CP004372_1_1262286_1260907 or NZ_CP004372_1_2198510_2197071 or NZ_CP004372_1_3537400_3535985

8. 3-hydroxybenzaldehyde:NAD+ oxidoreductase (rxn07482_c0), EC 1.2.1.28
   H2O + NAD + 3-Hydroxybenzaldehyde <-> 2 H+ + NADH + 3-Hydroxybenzoate  (cytosol)
   Genes: NZ_CP004372_1_1262286_1260907 or NZ_CP004372_1_2198510_2197071 or NZ_CP004372_1_3537400_3535985 or NZ_CP004372_1_561563_560139 or NZ_CP004372_1_776110_774680